bsubtilis (hollowjellyfish0405/GEM-Analysis-gapseq-AlphaGEM-Zebrafish): nicotine degradation IV
Organism: an organism or community that the file does not name
109 reactions and 5 genes.

reaction | equation | compartment | EC | gene rule | PMID
rxn01340_c0: rxn01340 | H+ + O2 + NADPH + Androstenedione => H2O + NADP + 19-Hydroxyandrostenedione | cytosol | 1.14.14.1, 1.14.14.2 | sp_O08336_O08336 or sp_O08394_O08394 | -
rxn12000_c0: 19-hydroxyandrostenedione,reduced-flavoprotein:oxygen 19-oxidoreductase | O2 + 19-Hydroxyandrostenedione + Reduced flavoprotein => 2 H2O + 19-Oxoandrostendione + Oxidized flavoprotein | cytosol | 1.14.14.1, 1.14.14.2 | sp_O08336_O08336 or sp_O08394_O08394 | -
rxn06597_c0: alkane,reduced-flavoprotein:oxygen oxidoreductase (RH-hydroxylating) | O2 + Reduced flavoprotein + RH <=> H2O + Oxidized flavoprotein + ROH | cytosol | 1.14.14.1, 1.14.14.2 | sp_O08336_O08336 or sp_O08394_O08394 | -
rxn14014_c0: UDPglucuronate beta-D-glucuronosyltransferase (acceptor-unspecific) | UDPglucuronate + ROH <=> UDP + Glucuronide | cytosol | 2.4.1.17 | sp_O05496_O05496 or sp_O31853_O31853 | -
rxn01694_c0: rxn01694 | H+ + O2 + NADH + Estrone => H2O + NAD + 2-Hydroxyestrone | cytosol | 1.14.14.1, 1.14.14.2 | sp_O08336_O08336 or sp_O08394_O08394 | -
rxn01695_c0: rxn01695 | H+ + O2 + NADPH + Estrone => H2O + NADP + 2-Hydroxyestrone | cytosol | 1.14.14.1, 1.14.14.2 | sp_O08336_O08336 or sp_O08394_O08394 | -
rxn01696_c0: rxn01696 | H+ + O2 + NADPH + Estrone => H2O + NADP + 16alpha-Hydroxyestrone | cytosol | 1.14.14.1, 1.14.14.2 | sp_O08336_O08336 or sp_O08394_O08394 | -
rxn01697_c0: UDPglucuronate beta-D-glucuronosyltransferase(acceptor-unspecific) | UDPglucuronate + Estrone <=> UDP + Estrone glucuronide | cytosol | 2.4.1.17 | sp_O05496_O05496 or sp_O31853_O31853 | -
rxn01721_c0: UDPglucuronate beta-D-glucuronosyltransferase(acceptor-unspecific) | 2 H+ + 2 UDPglucuronate + Bilirubin => 2 UDP + Bilirubin-bisglucuronoside | cytosol | 2.4.1.17 | sp_O05496_O05496 or sp_O31853_O31853 | -
rxn01795_c0: UDPglucuronate beta-D-glucuronosyltransferase(acceptor-unspecific) | UDPglucuronate + Androsterone <=> UDP + Androsterone glucuronide | cytosol | 2.4.1.17 | sp_O05496_O05496 or sp_O31853_O31853 | -
rxn01811_c0: rxn01811 | H+ + O2 + NADPH + Testosterone => H2O + NADP + 19-Hydroxytestosterone | cytosol | 1.14.14.1, 1.14.14.2 | sp_O08336_O08336 or sp_O08394_O08394 | -
rxn12001_c0: 19-hydroxytestosterone,reduced-flavoprotein:oxygen 19-oxidoreductase | O2 + 19-Hydroxytestosterone + Reduced flavoprotein => 2 H2O + Oxidized flavoprotein + 19-Oxotestosterone | cytosol | 1.14.14.1, 1.14.14.2 | sp_O08336_O08336 or sp_O08394_O08394 | -
rxn11975_c0: 19-oxotestosterone,reduced-flavoprotein:oxygen oxidoreductase (aromatizing, formate-forming) | O2 + Reduced flavoprotein + 19-Oxotestosterone => H2O + Formate + Estradiol + Oxidized flavoprotein | cytosol | 1.14.14.1, 1.14.14.2 | sp_O08336_O08336 or sp_O08394_O08394 | -
rxn01691_c0: rxn01691 | H2O + NADP + Formate + Estrone => O2 + NADPH + 19-Oxoandrostendione | cytosol | 1.14.14.1, 1.14.14.2 | sp_O08336_O08336 or sp_O08394_O08394 | -
rxn02214_c0: rxn02214 | H+ + O2 + NADH + Estradiol => H2O + NAD + 2-OH-Estradiol | cytosol | 1.14.14.1, 1.14.14.2 | sp_O08336_O08336 or sp_O08394_O08394 | -
rxn02215_c0: rxn02215 | H+ + O2 + NADPH + Estradiol => H2O + NADP + Estriol | cytosol | 1.14.14.1, 1.14.14.2 | sp_O08336_O08336 or sp_O08394_O08394 | -
rxn03202_c0: UDPglucuronate beta-D-glucuronosyltransferase(acceptor-unspecific) | UDPglucuronate + Estriol <=> UDP + 16-Glucuronide-estriol | cytosol | 2.4.1.17 | sp_O05496_O05496 or sp_O31853_O31853 | -
rxn02216_c0: rxn02216 | H+ + O2 + NADPH + Estradiol => H2O + NADP + 2-OH-Estradiol | cytosol | 1.14.14.1, 1.14.14.2 | sp_O08336_O08336 or sp_O08394_O08394 | -
rxn02217_c0: UDPglucuronate beta-D-glucuronosyltransferase(acceptor-unspecific) | UDPglucuronate + Estradiol <=> UDP + Estradiol-17beta 3-glucuronide | cytosol | 2.4.1.17 | sp_O05496_O05496 or sp_O31853_O31853 | -
rxn01812_c0: 17beta-hydroxysteroid UDP-glucuronosyltransferase | UDPglucuronate + Testosterone <=> UDP + Testosterone glucuronide | cytosol | 2.4.1.17 | sp_O05496_O05496 or sp_O31853_O31853 | -
rxn02078_c0: rxn02078 | H+ + UDPglucuronate + Tretin M => UDP + Retinoyl glucuronide | cytosol | 2.4.1.17 | sp_O05496_O05496 or sp_O31853_O31853 | -
rxn02398_c0: N,N-dimethylaniline,NADPH:oxygen oxidoreductase(N-oxide-forming) | H+ + O2 + NADPH + N,N-Dimethylaniline <=> H2O + NADP + N,N-Dimethylaniline N-oxide | cytosol | 1.14.13.8, 1.13.12.11 | sp_O07561_O07561 | -
rxn02448_c0: rxn02448 | H+ + O2 + NADPH + DHA => H2O + NADP + 16alpha-Hydroxydehydroepiandrosterone | cytosol | 1.14.14.1, 1.14.14.2 | sp_O08336_O08336 or sp_O08394_O08394 | -
rxn03024_c0: UDPglucuronate beta-D-glucuronosyltransferase(acceptor-unspecific) | UDPglucuronate + Etiocholan-3alpha-ol-17-one <=> UDP + Etiocholan-3alpha-ol-17-one 3-glucuronide | cytosol | 2.4.1.17 | sp_O05496_O05496 or sp_O31853_O31853 | -
rxn03025_c0: UDPglucuronate beta-D-glucuronosyltransferase(acceptor-unspecific) | UDPglucuronate + 2-Methoxyestrone <=> UDP + 2-Methoxyestrone 3-glucuronide | cytosol | 2.4.1.17 | sp_O05496_O05496 or sp_O31853_O31853 | -
rxn03026_c0: UDPglucuronate beta-D-glucuronosyltransferase(acceptor-unspecific) | UDPglucuronate + 2-Methoxyestradiol-17beta <=> UDP + 2-Methoxy-estradiol-17beta 3-glucuronide | cytosol | 2.4.1.17 | sp_O05496_O05496 or sp_O31853_O31853 | -
rxn03572_c0: cytochrome P450, CYP711 clan  [SP:A8ITR3_CHLRE] | H2O + DNTP <=> H+ + H2S + Paraoxon | cytosol | 1.14.14.1, 1.14.14.2 | sp_O08336_O08336 or sp_O08394_O08394 | -
rxn03899_c0: N,N,N-trimethylamine,NADPH:oxygen oxidoreductase (N-oxide-forming) | O2 + NADH + (CH3)3N => H2O + NAD + (CH3)3NO | cytosol | 1.14.13.8, 1.13.12.11 | sp_O07561_O07561 | -
rxn04807_c0: naphthalene, NADPH:oxygen oxidoreductase (RH-hydroxylating or -epoxidizing) | H+ + O2 + NADPH + Naphthalene => H2O + NADP + (1R,2S)-Naphthalene epoxide | cytosol | 1.14.14.1, 1.14.14.2 | sp_O08336_O08336 or sp_O08394_O08394 | -
rxn04808_c0: Naphthalene, NADPH:oxygen oxidoreductase (RH-hydroxylating or -epoxidizing) | H+ + O2 + NADPH + Naphthalene => H2O + NADP + (1S,2R)-Naphthalene epoxide | cytosol | 1.14.14.1, 1.14.14.2 | sp_O08336_O08336 or sp_O08394_O08394 | -
rxn04828_c0: 1-nitronaphthalene, NADPH:oxygen oxidoreductase (RH-hydroxylating or -epoxidizing) | H+ + O2 + NADPH + 1-Nitronaphthalene => H2O + NADP + 1-Nitronaphthalene-7,8-oxide | cytosol | 1.14.14.1, 1.14.14.2 | sp_O08336_O08336 or sp_O08394_O08394 | -
rxn04829_c0: 1-nitronaphthalene, NADPH:oxygen oxidoreductase (RH-hydroxylating or -epoxidizing) | H+ + O2 + NADPH + 1-Nitronaphthalene => H2O + NADP + 1-Nitronaphthalene-5,6-oxide | cytosol | 1.14.14.1, 1.14.14.2 | sp_O08336_O08336 or sp_O08394_O08394 | -
rxn04848_c0: rxn04848 | 15(S)-HPETE => 15H-11,12-EETA | cytosol | 1.14.14.1, 1.14.14.2 | sp_O08336_O08336 or sp_O08394_O08394 | -
rxn04850_c0: rxn04850 | H2O + 15H-11,12-EETA <=> 11,12,15-THETA | cytosol | 1.14.14.1, 1.14.14.2 | sp_O08336_O08336 or sp_O08394_O08394 | -
rxn04849_c0: rxn04849 | 15(S)-HPETE => 11H-14,15-EETA | cytosol | 1.14.14.1, 1.14.14.2 | sp_O08336_O08336 or sp_O08394_O08394 | -
rxn04851_c0: rxn04851 | H2O + 11H-14,15-EETA <=> 11,14,15-THETA | cytosol | 1.14.14.1, 1.14.14.2 | sp_O08336_O08336 or sp_O08394_O08394 | -
rxn04852_c0: rxn04852 | H+ + O2 + NADPH + Arachidonate => H2O + NADP + 19(S)-HETE | cytosol | 1.14.14.1, 1.14.14.2 | sp_O08336_O08336 or sp_O08394_O08394 | -
rxn04854_c0: rxn04854 | H+ + O2 + NADPH + Arachidonate => H2O + NADP + 14,15-EET | cytosol | 1.14.14.1, 1.14.14.2 | sp_O08336_O08336 or sp_O08394_O08394 | -
rxn04856_c0: rxn04856 | H+ + O2 + NADPH + Arachidonate => H2O + NADP + 11,12-EET | cytosol | 1.14.14.1, 1.14.14.2 | sp_O08336_O08336 or sp_O08394_O08394 | -
rxn04857_c0: rxn04857 | H+ + O2 + NADPH + Arachidonate => H2O + NADP + 8,9-EET | cytosol | 1.14.14.1, 1.14.14.2 | sp_O08336_O08336 or sp_O08394_O08394 | -
rxn04858_c0: rxn04858 | H+ + O2 + NADPH + Arachidonate => H2O + NADP + 5,6-EET | cytosol | 1.14.14.1, 1.14.14.2 | sp_O08336_O08336 or sp_O08394_O08394 | -
rxn04860_c0: rxn04860 | H+ + O2 + NADPH + Arachidonate => H2O + NADP + 16(R)-HETE | cytosol | 1.14.14.1, 1.14.14.2 | sp_O08336_O08336 or sp_O08394_O08394 | -
rxn04861_c0: rxn04861 | H+ + O2 + NADPH + Linoleate => H2O + NADP + 9(10)-EpOME | cytosol | 1.14.14.1, 1.14.14.2 | sp_O08336_O08336 or sp_O08394_O08394 | -
rxn04862_c0: rxn04862 | H+ + O2 + NADPH + Linoleate => H2O + NADP + 12(13)-EpOME | cytosol | 1.14.14.1, 1.14.14.2 | sp_O08336_O08336 or sp_O08394_O08394 | -
rxn04869_c0: bromobenzene, NADPH:oxygen oxidoreductase (RH-hydroxylating or -epoxidizing) | H+ + O2 + NADPH + Bromobenzene <=> H2O + NADP + Bromobenzene-3,4-oxide | cytosol | 1.14.14.1, 1.14.14.2 | sp_O08336_O08336 or sp_O08394_O08394 | -
rxn04871_c0: bromobenzene, NADPH:oxygen oxidoreductase (RH-hydroxylating or -epoxidizing) | H+ + O2 + NADPH + Bromobenzene <=> H2O + NADP + Bromobenzene-2,3-oxide | cytosol | 1.14.14.1, 1.14.14.2 | sp_O08336_O08336 or sp_O08394_O08394 | -
rxn04878_c0: 4-bromophenol, NADPH:oxygen oxidoreductase (RH-hydroxylating or -epoxidizing) | O2 + NADPH + 4-Bromophenol <=> H2O + NADP + 4-Bromophenol-2,3-epoxide | cytosol | 1.14.14.1, 1.14.14.2 | sp_O08336_O08336 or sp_O08394_O08394 | -
rxn04882_c0: Benzpyrene, NADPH:oxygen oxidoreductase (RH-hydroxylating or -epoxidizing) | H+ + O2 + NADPH + Benzpyrene => H2O + NADP + Benzo[a]pyrene-9,10-oxide | cytosol | 1.14.14.1, 1.14.14.2 | sp_O08336_O08336 or sp_O08394_O08394 | -
rxn04883_c0: Benzpyrene,NADPH:oxygen oxidoreductase (RH-hydroxylating or -epoxidizing) | H+ + O2 + NADPH + Benzpyrene => H2O + NADP + Benzo[a]pyrene-7,8-oxide | cytosol | 1.14.14.1, 1.14.14.2 | sp_O08336_O08336 or sp_O08394_O08394 | -
rxn04884_c0: Benzpyrene,NADPH:oxygen oxidoreductase (RH-hydroxylating or -epoxidizing) | H+ + O2 + NADPH + Benzpyrene => H2O + NADP + Benzo[a]pyrene-4,5-oxide | cytosol | 1.14.14.1, 1.14.14.2 | sp_O08336_O08336 or sp_O08394_O08394 | -
rxn04888_c0: benzo[a]pyrene-7,8-diol, NADPH:oxygen oxidoreductase (RH-hydroxylating or -epoxidizing) | H+ + O2 + NADPH + Benzo[a]pyrene-7,8-diol => H2O + NADP + Benzo[a]pyrene-7,8-dihydrodiol-9,10-oxide | cytosol | 1.14.14.1, 1.14.14.2 | sp_O08336_O08336 or sp_O08394_O08394 | -
rxn04890_c0: 9-hydroxybenzo[a]pyrene, NADPH:oxygen oxidoreductase (RH-hydroxylating or -epoxidizing) | H+ + O2 + NADPH + 9-Hydroxybenzo[a]pyrene => H2O + NADP + 9-Hydroxybenzo[a]pyrene-4,5-oxide | cytosol | 1.14.14.1, 1.14.14.2 | sp_O08336_O08336 or sp_O08394_O08394 | -
rxn04891_c0: 1,1-dichloroethylene, NADPH:oxygen oxidoreductase (RH-hydroxylating or -epoxidizing) | H+ + O2 + NADPH + Vinylidene chloride => H2O + NADP + 2,2-Dichloroacetaldehyde | cytosol | 1.14.14.1, 1.14.14.2 | sp_O08336_O08336 or sp_O08394_O08394 | -
rxn04892_c0: 1,1-dichloroethylene, NADPH:oxygen oxidoreductase (RH-hydroxylating or -epoxidizing) | H+ + O2 + NADPH + Vinylidene chloride => H2O + NADP + 2,2-Dichlorooxirane | cytosol | 1.14.14.1, 1.14.14.2 | sp_O08336_O08336 or sp_O08394_O08394 | -
rxn04893_c0: 1,1-dichloroethylene, NADPH:oxygen oxidoreductase (RH-hydroxylating or -epoxidizing) | H+ + O2 + NADPH + Vinylidene chloride => H2O + NADP + Chloroacetyl chloride | cytosol | 1.14.14.1, 1.14.14.2 | sp_O08336_O08336 or sp_O08394_O08394 | -
rxn04901_c0: trichloroethene, NADPH:oxygen oxidoreductase (RH-hydroxylating or -epoxidizing) | H+ + O2 + NADPH + TCE => H2O + NADP + TCE epoxide | cytosol | 1.14.14.1, 1.14.14.2 | sp_O08336_O08336 or sp_O08394_O08394 | -
rxn04902_c0: trichloroethene, NADPH:oxygen oxidoreductase (RH-hydroxylating or -epoxidizing) | H+ + O2 + NADPH + TCE => H2O + NADP + Chloral | cytosol | 1.14.14.1, 1.14.14.2 | sp_O08336_O08336 or sp_O08394_O08394 | -
rxn04909_c0: UDP-glucuronate beta-D-glucuronosyltransferase | UDPglucuronate + Trichloroethanol <=> UDP + Urochloralic acid | cytosol | 2.4.1.17 | sp_O05496_O05496 or sp_O31853_O31853 | -
rxn04915_c0: 1,2-dibromoethane,NADPH:oxygen oxidoreductase (RH-hydroxylating or -epoxidizing) | O2 + NADPH + 1,2-Dibromoethane => H2O + NADP + HBr + 2-Bromoacetaldehyde | cytosol | 1.14.14.1, 1.14.14.2 | sp_O08336_O08336 or sp_O08394_O08394 | -
rxn06176_c0: testosterone 7alpha-hydroxylase | O2 + Testosterone + Reduced flavoprotein => H2O + 7alpha-Hydroxytestosterone + Oxidized flavoprotein | cytosol | 1.14.14.1, 1.14.14.2 | sp_O08336_O08336 or sp_O08394_O08394 | -
rxn06427_c0: substrate,reduced-flaboprotein:oxygen oxidoreductase (RH-hydroxylating or -epoxidizing) | O2 + Reduced flavoprotein + Melatonin => H2O + Oxidized flavoprotein + 6-Hydroxymelatonin | cytosol | 1.14.14.1, 1.14.14.2 | sp_O08336_O08336 or sp_O08394_O08394 | -
rxn06596_c0: Fatty acid,reduced-flaboprotein:oxygen oxidoreductase (RH-hydroxylating or -epoxidizing) | O2 + Carboxylic acid + Reduced flavoprotein => H2O + Oxidized flavoprotein + alpha-Hydroxy fatty acid | cytosol | 1.14.14.1, 1.14.14.2 | sp_O08336_O08336 or sp_O08394_O08394 | -
rxn07729_c0: rxn07729 | H+ + O2 + NADPH + Caffeine => H2O + NADP + Formaldehyde + Paraxanthine | cytosol | 1.14.14.1, 1.14.14.2 | sp_O08336_O08336 or sp_O08394_O08394 | -
rxn11787_c0: rxn11787 | UDPglucuronate + SN-38 <=> UDP + SN-38G | cytosol | 2.4.1.17 | sp_O05496_O05496 or sp_O31853_O31853 | -
rxn11789_c0: rxn11789 | UDPglucuronate + Codeine <=> UDP + Codeine-6-glucuronide | cytosol | 2.4.1.17 | sp_O05496_O05496 or sp_O31853_O31853 | -
rxn11794_c0: tamoxifen,NADPH:oxygen oxidoreductase (N-oxide-forming) | O2 + NADPH + Tamoxifen <=> H2O + NADP + Tamoxifen N-oxide | cytosol | 1.14.13.8, 1.13.12.11 | sp_O07561_O07561 | -
rxn11795_c0: rxn11795 | H+ + O2 + NADPH + Tamoxifen => H2O + NADP + Hydroxytamoxifen | cytosol | 1.14.14.1, 1.14.14.2 | sp_O08336_O08336 or sp_O08394_O08394 | -
rxn11798_c0: rxn11798 | H+ + O2 + NADPH + N-Desmethyltamoxifen => H2O + NADP + Endoxifen | cytosol | 1.14.14.1, 1.14.14.2 | sp_O08336_O08336 or sp_O08394_O08394 | -
rxn11799_c0: rxn11799 | H+ + O2 + NADPH + Tamoxifen => H2O + NADP + alpha-Hydroxytamoxifen | cytosol | 1.14.14.1, 1.14.14.2 | sp_O08336_O08336 or sp_O08394_O08394 | -
rxn11802_c0: rxn11802 | H+ + O2 + NADPH + N-Desmethyltamoxifen => H2O + NADP + alpha-Hydroxy-N-desmethyltamoxifen | cytosol | 1.14.14.1, 1.14.14.2 | sp_O08336_O08336 or sp_O08394_O08394 | -
rxn11803_c0: rxn11803 | H+ + O2 + NADPH + Cyclophosphamide anhydrous => H2O + NADP + 4-Hydroxycyclophosphamide | cytosol | 1.14.14.1, 1.14.14.2 | sp_O08336_O08336 or sp_O08394_O08394 | -
rxn11813_c0: rxn11813 | H+ + O2 + NADPH + Ifosfamide => H2O + NADP + 4-Hydroxyifosfamide | cytosol | 1.14.14.1, 1.14.14.2 | sp_O08336_O08336 or sp_O08394_O08394 | -
rxn11822_c0: rxn11822 | H+ + O2 + NADPH + Lidocaine => H2O + NADP + 3-Hydroxylidocaine | cytosol | 1.14.14.1, 1.14.14.2 | sp_O08336_O08336 or sp_O08394_O08394 | -
rxn11831_c0: rxn11831 | H+ + O2 + NADPH + Felbamate => H2O + NADP + p-Hydroxyfelbamate | cytosol | 1.14.14.1, 1.14.14.2 | sp_O08336_O08336 or sp_O08394_O08394 | -
rxn11832_c0: rxn11832 | H+ + O2 + NADPH + Felbamate => H2O + NADP + 2-Hydroxyfelbamate | cytosol | 1.14.14.1, 1.14.14.2 | sp_O08336_O08336 or sp_O08394_O08394 | -
rxn11840_c0: rxn11840 | H+ + O2 + NADPH + Carbamazepine => H2O + NADP + Carbamazepine epoxide | cytosol | 1.14.14.1, 1.14.14.2 | sp_O08336_O08336 or sp_O08394_O08394 | -
rxn11841_c0: rxn11841 | H+ + O2 + NADPH + Carbamazepine => H2O + NADP + 3-Hydroxycarbamazepine | cytosol | 1.14.14.1, 1.14.14.2 | sp_O08336_O08336 or sp_O08394_O08394 | -
rxn11852_c0: rxn11852 | H+ + O2 + NADPH + Valproic acid => H2O + NADP + 4-OH-VPA | cytosol | 1.14.14.1, 1.14.14.2 | sp_O08336_O08336 or sp_O08394_O08394 | -
rxn11853_c0: rxn11853 | H+ + O2 + NADPH + Valproic acid => H2O + NADP + 5-OH-VPA | cytosol | 1.14.14.1, 1.14.14.2 | sp_O08336_O08336 or sp_O08394_O08394 | -
rxn11854_c0: rxn11854 | H+ + O2 + NADPH + Valproic acid => H2O + NADP + 3-OH-VPA | cytosol | 1.14.14.1, 1.14.14.2 | sp_O08336_O08336 or sp_O08394_O08394 | -
rxn11900_c0: rxn11900 | H+ + O2 + NADPH + Tretin M => H2O + NADP + all-trans-18-Hydroxyretinoic acid | cytosol | 1.14.14.1, 1.14.14.2 | sp_O08336_O08336 or sp_O08394_O08394 | -
rxn11901_c0: rxn11901 | H+ + O2 + NADPH + Tretin M => H2O + NADP + all-trans-5,6-Epoxyretinoic acid | cytosol | 1.14.14.1, 1.14.14.2 | sp_O08336_O08336 or sp_O08394_O08394 | -
rxn11902_c0: rxn11902 | H+ + O2 + NADPH + Tretin M => H2O + NADP + all-trans-4-Hydroxyretinoic acid | cytosol | 1.14.14.1, 1.14.14.2 | sp_O08336_O08336 or sp_O08394_O08394 | -
rxn11954_c0: androstenedione,reduced-flavoprotein:oxygen 19-oxidoreductase | O2 + Androstenedione + Reduced flavoprotein => H2O + 19-Hydroxyandrostenedione + Oxidized flavoprotein | cytosol | 1.14.14.1, 1.14.14.2 | sp_O08336_O08336 or sp_O08394_O08394 | -
rxn11958_c0: testosterone,reduced-flavoprotein:oxygen 19-oxidoreductase | O2 + Testosterone + Reduced flavoprotein => H2O + 19-Hydroxytestosterone + Oxidized flavoprotein | cytosol | 1.14.14.1, 1.14.14.2 | sp_O08336_O08336 or sp_O08394_O08394 | -
rxn11992_c0: rxn11992 | O2 + Reduced flavoprotein + Codeine => H2O + Formaldehyde + Morphine + Oxidized flavoprotein | cytosol | 1.14.14.1, 1.14.14.2 | sp_O08336_O08336 or sp_O08394_O08394 | -
rxn11790_c0: rxn11790 | UDPglucuronate + Morphine <=> UDP + Morphine-3-glucuronide | cytosol | 2.4.1.17 | sp_O05496_O05496 or sp_O31853_O31853 | -
rxn11791_c0: rxn11791 | UDPglucuronate + Morphine <=> UDP + Morphine-6-glucuronide | cytosol | 2.4.1.17 | sp_O05496_O05496 or sp_O31853_O31853 | -
rxn12032_c0: rxn12032 | O2 + Morphine + Reduced flavoprotein => H2O + Formaldehyde + Oxidized flavoprotein + Normorphine | cytosol | 1.14.14.1, 1.14.14.2 | sp_O08336_O08336 or sp_O08394_O08394 | -
rxn12024_c0: rxn12024 | O2 + Reduced flavoprotein + Tegafur => H2O + Oxidized flavoprotein + 5-FU + Succindialdehyde | cytosol | 1.14.14.1, 1.14.14.2 | sp_O08336_O08336 or sp_O08394_O08394 | -
rxn12029_c0: rxn12029 | 2 O2 + 2 Reduced flavoprotein + Irinotecan => 2 H2O + 2 Oxidized flavoprotein + NPC + Glutaral | cytosol | 1.14.14.1, 1.14.14.2 | sp_O08336_O08336 or sp_O08394_O08394 | -
rxn12031_c0: rxn12031 | O2 + Reduced flavoprotein + Codeine => H2O + Formaldehyde + Oxidized flavoprotein + Norcodeine | cytosol | 1.14.14.1, 1.14.14.2 | sp_O08336_O08336 or sp_O08394_O08394 | -
rxn13961_c0: Parathion,reduced-flavoprotein:oxygen oxidoreductase | O2 + DNTP + Reduced flavoprotein => H2O + Paraoxon + S + Oxidized flavoprotein | cytosol | 1.14.14.1, 1.14.14.2 | sp_O08336_O08336 or sp_O08394_O08394 | -
rxn14144_c0: UDP-glucuronate glucuronohydrolase | H2O + UDPglucuronate => UDP + Glucuronate | cytosol | 2.4.1.17 | sp_O05496_O05496 or sp_O31853_O31853 | -
rxn14289_c0: Androstenedione 7alpha-hydroxylase | O2 + Androstenedione + Reduced flavoprotein => H2O + Oxidized flavoprotein + 7alpha-Hydroxyandrostenedione | cytosol | 1.14.14.1, 1.14.14.2 | sp_O08336_O08336 or sp_O08394_O08394 | -
rxn15653_c0: benzo[a]pyrene-7,8-diol, NADPH:oxygen oxidoreductase (RH-hydroxylating or -epoxidizing) | H+ + O2 + NADPH + Benzo[a]pyrene-cis-7,8-dihydrodiol => H2O + NADP + Benzo[a]pyrene-7,8-dihydrodiol-9,10-oxide | cytosol | 1.14.14.1, 1.14.14.2 | sp_O08336_O08336 or sp_O08394_O08394 | -
rxn15770_c0: UDP-glucuronate glucuronohydrolase | H2O + UDPglucuronate => UDP + beta-D-Glucuronic acid | cytosol | 2.4.1.17 | sp_O05496_O05496 or sp_O31853_O31853 | -
rxn16241_c0: R09404 | H+ + O2 + NADPH + Aflatoxin B1 => H2O + NADP + Aflatoxin Q1 | cytosol | 1.14.14.1, 1.14.14.2 | sp_O08336_O08336 or sp_O08394_O08394 | -
rxn16242_c0: R09405 | H+ + O2 + NADPH + Aflatoxin B1 => H2O + NADP + Aflatoxin M1 | cytosol | 1.14.14.1, 1.14.14.2 | sp_O08336_O08336 or sp_O08394_O08394 | -
rxn16243_c0: R09406 | H+ + O2 + NADPH + Aflatoxin M1 => H2O + NADP + Aflatoxin-M1-8,9-epoxide | cytosol | 1.14.14.1, 1.14.14.2 | sp_O08336_O08336 or sp_O08394_O08394 | -
rxn16244_c0: R09407 | H+ + O2 + NADPH + Aflatoxin B1 => H2O + NADP + Aflatoxin B1-endo-8,9-epoxide | cytosol | 1.14.14.1, 1.14.14.2 | sp_O08336_O08336 or sp_O08394_O08394 | -
rxn16245_c0: R09408 | H+ + O2 + NADPH + Aflatoxin B1 => H2O + NADP + 2,3-Epoxyaflatoxin B1 | cytosol | 1.14.14.1, 1.14.14.2 | sp_O08336_O08336 or sp_O08394_O08394 | -
rxn16253_c0: R09416 | H+ + O2 + NADPH + 7,12-Dimethylbenz[a]anthracene => H2O + NADP + 1a,11b-Dihydro-4,9-dimethylbenz[a]anthra[3,4-b]oxirene | cytosol | 1.14.14.1, 1.14.14.2 | sp_O08336_O08336 or sp_O08394_O08394 | -
rxn16255_c0: R09418 | H+ + O2 + NADPH + trans-3,4-Dihydro-3,4-dihydroxy-7,12-dimethylbenz[a]anthracene => H2O + NADP + (1aalpha,2beta,3alpha,11calpha)-1a,2,3,11c-Tetrahydro-6,11-dimethylbenzo[6,7]phenanthro[3,4-b]oxirene-2,3-diol | cytosol | 1.14.14.1, 1.14.14.2 | sp_O08336_O08336 or sp_O08394_O08394 | -
rxn16258_c0: R09421 | H+ + O2 + NADPH + NNK (carcinogen) => H2O + NADP + 4-[(Hydroxymethyl)nitrosoamino]-1-(3-pyridinyl)-1-butanone | cytosol | 1.14.14.1, 1.14.14.2 | sp_O08336_O08336 or sp_O08394_O08394 | -
rxn16263_c0: R09426 | UDPglucuronate + 4-(Methylnitrosamino)-1-(3-pyridyl)-1-butanol <=> UDP + 4-(Methylnitrosamino)-1-(3-pyridyl)-1-butanol glucuronide | cytosol | 2.4.1.17 | sp_O05496_O05496 or sp_O31853_O31853 | -
rxn16264_c0: R09427 | H+ + UDPglucuronate + 4-(Methylnitrosamino)-1-(3-pyridyl)-1-butanol <=> UDP + NNAL-N-glucuronide | cytosol | 2.4.1.17 | sp_O05496_O05496 or sp_O31853_O31853 | -
rxn16278_c0: R09441 | H+ + O2 + NADPH + 7,12-Dimethylbenz[a]anthracene => H2O + NADP + 12-Methylbenz[a]anthracene-7-methanol | cytosol | 1.14.14.1, 1.14.14.2 | sp_O08336_O08336 or sp_O08394_O08394 | -
rxn16279_c0: R09442 | H+ + O2 + NADPH + 7,12-Dimethylbenz[a]anthracene => H2O + NADP + 7,12-Dimethylbenz[a]anthracene 5,6-oxide | cytosol | 1.14.14.1, 1.14.14.2 | sp_O08336_O08336 or sp_O08394_O08394 | -